# Microbial metabolism in diverse environments - Mycolicibacterium crocinum (part 2 of 3)
KEGG pathway mcro01120
Organism: Mycolicibacterium crocinum (Prokaryotes > Bacteria > Actinomycetota > Mycolicibacterium)
Derived from the reference map by orthology, which does not show that the pathway is active here.

Further reactions:
  D-Fructose 6-phosphate <=> D-Fructose 1,6-bisphosphate. ATP + D-Fructose 6-phosphate <=> ADP + D-Fructose 1,6-bisphosphate (R00756, EC 2.7.1.11). Catalysed by 6-phosphofructokinase 2: MI149_12720; ATP-dependent phosphofructokinase / diphosphate-dependent phosphofructokinase: MI149_09410.
  2-Oxo-2,3-dihydrofuran-5-acetate <=> 3-Oxoadipate. 2-Oxo-2,3-dihydrofuran-5-acetate + H2O <=> 3-Oxoadipate (R02991, EC 3.1.1.24). Catalysed by 3-oxoadipate enol-lactonase / 4-carboxymuconolactone decarboxylase: pcaC (MI149_00570).
  Benzene <=> Phenol. Benzene + Oxygen + NADH + H+ <=> Phenol + NAD+ + H2O (R10042, EC 1.14.13.244). Catalysed by phenol/toluene 2-monooxygenase (NADH) P3/A3: MI149_22730; phenol/toluene 2-monooxygenase (NADH) P2/A2: MI149_22720.
  Phenol <=> Catechol. Phenol + Oxygen + NADH + H+ <=> Catechol + NAD+ + H2O (R10043, EC 1.14.13.244). Catalysed by phenol/toluene 2-monooxygenase (NADH) P3/A3: MI149_22730; phenol/toluene 2-monooxygenase (NADH) P2/A2: MI149_22720.
  Anthranilate <=> Catechol. Anthranilate + Oxygen + NADH + H+ <=> Catechol + Ammonia + CO2 + NAD+ (R00823, EC 1.14.12.1). Catalysed by anthranilate 1,2-dioxygenase large subunit: MI149_00730; anthranilate 1,2-dioxygenase small subunit: MI149_00735.
  Anthranilate <=> Catechol. Anthranilate + Oxygen + NADPH + H+ <=> Catechol + Ammonia + CO2 + NADP+ (R00825, EC 1.14.12.1). Catalysed by anthranilate 1,2-dioxygenase large subunit: MI149_00730; anthranilate 1,2-dioxygenase small subunit: MI149_00735.
  (Z)-But-2-ene-1,2,3-tricarboxylate <=> (2S,3R)-3-Hydroxybutane-1,2,3-tricarboxylate. (2S,3R)-3-Hydroxybutane-1,2,3-tricarboxylate <=> (Z)-But-2-ene-1,2,3-tricarboxylate + H2O (R04425, EC 4.2.1.99). Catalysed by aconitate hydratase A / 2-methylisocitrate dehydratase: acnA.
  (S)-Malate <=> Oxaloacetate. (S)-Malate + Quinone <=> Oxaloacetate + Hydroquinone (R00361, EC 1.1.5.4). Catalysed by malate dehydrogenase (quinone): mqo (MI149_11780).
  Acetaldehyde <=> Acetate. Acetaldehyde + NAD+ + H2O <=> Acetate + NADH + H+ (R00710, EC 1.2.1.3). Catalysed by aldehyde dehydrogenase (NAD+): MI149_01480, MI149_02045, MI149_15460, MI149_16915, MI149_17410, MI149_19345, MI149_21760, MI149_22020, MI149_23730, MI149_25050, MI149_25725.
  Acetaldehyde <=> Acetate. Acetaldehyde + NADP+ + H2O <=> Acetate + NADPH + H+ (R00711, EC 1.2.1.-). Catalysed by aldehyde dehydrogenase: MI149_04020, MI149_24905.
  Glycolate <=> Glyoxylate. Glycolate + Oxygen <=> Glyoxylate + Hydrogen peroxide (R00475, EC 1.1.3.15). Catalysed by glycolate dehydrogenase FAD-linked subunit: MI149_21295, MI149_22830.
  Glycolate <=> Glyoxylate. Glycolate + Acceptor <=> Glyoxylate + Reduced acceptor (R00476, EC 1.1.99.14). Catalysed by glycolate dehydrogenase FAD-linked subunit: MI149_21295, MI149_22830.
  Succinate + 2-Hydroxy-2,4-pentadienoate <=> 2-Hydroxy-6-oxonona-2,4-diene-1,9-dioate. 2-Hydroxy-2,4-pentadienoate + Succinate <=> 2-Hydroxy-6-oxonona-2,4-diene-1,9-dioate + H2O (R02603, EC 3.7.1.14). Catalysed by 2-hydroxy-6-oxonona-2,4-dienedioate hydrolase: MI149_21575, MI149_21815.
  (S)-Malate <=> Glyoxylate. (S)-Malate + CoA <=> Acetyl-CoA + H2O + Glyoxylate (R00472, EC 2.3.3.9). Catalysed by malate synthase: MI149_17075.
  Pyruvate <=> Phosphoenolpyruvate. ATP + Pyruvate <=> ADP + Phosphoenolpyruvate (R00200, EC 2.7.1.40). Catalysed by pyruvate kinase: pyk (MI149_18455), MI149_18740.
  Phosphoenolpyruvate <=> Enolpyruvoyl-2-diphospho-5'-guanosine. Phosphoenolpyruvate + GTP <=> Enolpyruvoyl-2-diphospho-5'-guanosine + Diphosphate (R12646, EC 2.7.7.105). Catalysed by 2-phospho-L-lactate/phosphoenolpyruvate guanylyltransferase: cofC.
  Enolpyruvoyl-2-diphospho-5'-guanosine + 7,8-Didemethyl-8-hydroxy-5-deazariboflavin <=> Dehydro coenzyme F420-0. Enolpyruvoyl-2-diphospho-5'-guanosine + 7,8-Didemethyl-8-hydroxy-5-deazariboflavin <=> GMP + Dehydro coenzyme F420-0 (R12648, EC 2.7.8.28). Catalysed by LPPG:FO 2-phospho-L-lactate transferase: cofD.
  Dehydro coenzyme F420-0 <=> Coenzyme F420-0. Coenzyme F420-0 + FMN <=> Dehydro coenzyme F420-0 + Reduced FMN (R12720, EC 1.3.8.17). Catalysed by dehydro coenzyme F420 reductase / coenzyme F420-0:L-glutamate ligase / coenzyme F420-1:gamma-L-glutamate ligase: MI149_08400.
  Pyruvate <=> Acetyl-CoA. Pyruvate + CoA + NAD+ <=> Acetyl-CoA + CO2 + NADH + H+ (R00209, EC 1.2.1.104). Catalysed by pyruvate dehydrogenase E1 component subunit alpha: pdhA (MI149_12825); pyruvate dehydrogenase E1 component subunit beta: MI149_12820; pyruvate dehydrogenase E1 component: aceE (MI149_19430); dihydrolipoyl dehydrogenase: lpdA (MI149_04040); pyruvate dehydrogenase E2 component (dihydrolipoyllysine-residue acetyltransferase): MI149_12815, sucB (MI149_19090).
  Succinate semialdehyde <=> Succinate. Succinate semialdehyde + NAD+ + H2O <=> Succinate + NADH + H+ (R00713, EC 1.2.1.16). Catalysed by succinate-semialdehyde dehydrogenase / glutarate-semialdehyde dehydrogenase: MI149_02465, MI149_16215, MI149_24215.
  Succinate semialdehyde <=> Succinate. Succinate semialdehyde + NADP+ + H2O <=> Succinate + NADPH + H+ (R00714, EC 1.2.1.16, 1.2.1.79). Catalysed by succinate-semialdehyde dehydrogenase / glutarate-semialdehyde dehydrogenase: MI149_02465, MI149_16215, MI149_24215.
  (S)-3-Hydroxybutanoyl-CoA <=> Acetoacetyl-CoA. (S)-3-Hydroxybutanoyl-CoA + NADP+ <=> Acetoacetyl-CoA + NADPH + H+ (R01976, EC 1.1.1.157). Catalysed by 3-hydroxybutyryl-CoA dehydrogenase: MI149_04070.
  Oxaloacetate <=> Phosphoenolpyruvate. GTP + Oxaloacetate <=> GDP + Phosphoenolpyruvate + CO2 (R00431, EC 4.1.1.32). Catalysed by phosphoenolpyruvate carboxykinase (GTP): MI149_01890.
  Oxaloacetate <=> Phosphoenolpyruvate. ITP + Oxaloacetate <=> IDP + Phosphoenolpyruvate + CO2 (R00726, EC 4.1.1.32). Catalysed by phosphoenolpyruvate carboxykinase (GTP): MI149_01890.
  Adipyl-CoA <=> 5-Carboxy-2-pentenoyl-CoA. Adipyl-CoA + FAD <=> 5-Carboxy-2-pentenoyl-CoA + FADH2 (R06943, EC 1.3.99.-). Catalysed by acyl-CoA dehydrogenase: MI149_25215.
  L-Glutamate <=> L-Glutamine. 2 L-Glutamate + NADP+ <=> L-Glutamine + 2-Oxoglutarate + NADPH + H+ (R00114, EC 1.4.1.13). Catalysed by glutamate synthase (NADPH) large chain: gltB; glutamate synthase (NADPH) small chain: MI149_18460, MI149_28275.
  L-Glutamate <=> 2-Oxoglutarate. L-Glutamate + NAD+ + H2O <=> 2-Oxoglutarate + Ammonia + NADH + H+ (R00243, EC 1.4.1.2). Catalysed by glutamate dehydrogenase: MI149_20845.
  2-Oxoglutarate <=> Succinyl-CoA. 2-Oxoglutarate + CoA + NAD+ <=> Succinyl-CoA + CO2 + NADH + H+ (R08549, EC 1.2.1.105). Catalysed by dihydrolipoyl dehydrogenase: lpdA; multifunctional 2-oxoglutarate metabolism enzyme: MI149_22970.
  L-Glutamate <=> 4-Aminobutanoate. L-Glutamate <=> 4-Aminobutanoate + CO2 (R00261, EC 4.1.1.15). Catalysed by glutamate decarboxylase: MI149_07195.
  4-Aminobutanoate <=> Succinate semialdehyde. 4-Aminobutanoate + 2-Oxoglutarate <=> Succinate semialdehyde + L-Glutamate (R01648, EC 2.6.1.19). Catalysed by 4-aminobutyrate aminotransferase / (S)-3-amino-2-methylpropionate transaminase / 5-aminovalerate transaminase: gabT.
  L-Glutamate <=> L-Glutamyl-tRNA(Glu). tRNA(Glu) + L-Glutamate + ATP <=> L-Glutamyl-tRNA(Glu) + Diphosphate + AMP (R05578, EC 6.1.1.17). Catalysed by glutamyl-tRNA synthetase: gltX (MI149_10960), gluQRS (MI149_27510).
  L-Glutamyl-tRNA(Glu) <=> (S)-4-Amino-5-oxopentanoate. L-Glutamyl-tRNA(Glu) + NADPH + H+ <=> (S)-4-Amino-5-oxopentanoate + tRNA(Glu) + NADP+ (R04109, EC 1.2.1.70). Catalysed by glutamyl-tRNA reductase: MI149_04315.
  (S)-4-Amino-5-oxopentanoate <=> 5-Aminolevulinate. 5-Aminolevulinate <=> (S)-4-Amino-5-oxopentanoate (R02272, EC 5.4.3.8). Catalysed by glutamate-1-semialdehyde 2,1-aminomutase: hemL (MI149_04415).
  5-Aminolevulinate <=> Porphobilinogen. 2 5-Aminolevulinate <=> Porphobilinogen + 2 H2O (R00036, EC 4.2.1.24). Catalysed by porphobilinogen synthase: hemB (MI149_04330).
  Porphobilinogen <=> Hydroxymethylbilane. 4 Porphobilinogen + H2O <=> Hydroxymethylbilane + 4 Ammonia (R00084, EC 2.5.1.61). Catalysed by hydroxymethylbilane synthase: hemC (MI149_04320).
  Hydroxymethylbilane <=> Uroporphyrinogen III. Hydroxymethylbilane <=> Uroporphyrinogen III + H2O (R03165, EC 4.2.1.75). Catalysed by uroporphyrinogen-III synthase: MI149_14505; uroporphyrinogen III methyltransferase / synthase: MI149_04325.
  Uroporphyrinogen III <=> Precorrin 2. 2 S-Adenosyl-L-methionine + Uroporphyrinogen III <=> 2 S-Adenosyl-L-homocysteine + Precorrin 2 (R03194, EC 2.1.1.107). Catalysed by uroporphyrin-III C-methyltransferase / precorrin-2 dehydrogenase / sirohydrochlorin ferrochelatase: cobA (MI149_11805); uroporphyrinogen III methyltransferase / synthase: MI149_04325.
  Precorrin 2 <=> Sirohydrochlorin. Precorrin 2 + NAD+ <=> Sirohydrochlorin + NADH + H+ (R03947, EC 1.3.1.76). Catalysed by uroporphyrin-III C-methyltransferase / precorrin-2 dehydrogenase / sirohydrochlorin ferrochelatase: cobA.
  Isocitrate <=> Glyoxylate. Isocitrate <=> Succinate + Glyoxylate (R00479, EC 4.1.3.1). Catalysed by isocitrate/methylisocitrate lyase: aceA (MI149_04065), aceA (MI149_17520).
  3-Phospho-D-glycerate <=> 3-Phosphonooxypyruvate. 3-Phospho-D-glycerate + NAD+ <=> 3-Phosphonooxypyruvate + NADH + H+ (R01513, EC 1.1.1.95). Catalysed by D-3-phosphoglycerate dehydrogenase / 2-oxoglutarate reductase: serA (MI149_10940).
  D-Fructose 6-phosphate <=> D-Erythrose 4-phosphate. D-Fructose 6-phosphate + Orthophosphate <=> Acetyl phosphate + D-Erythrose 4-phosphate + H2O (R00761, EC 4.1.2.22). Catalysed by xylulose-5-phosphate/fructose-6-phosphate phosphoketolase: MI149_16925.
  D-Fructose 6-phosphate <=> D-Fructose 1,6-bisphosphate. Diphosphate + D-Fructose 6-phosphate <=> Orthophosphate + D-Fructose 1,6-bisphosphate (R00764, EC 2.7.1.90). Catalysed by ATP-dependent phosphofructokinase / diphosphate-dependent phosphofructokinase: MI149_09410.
  D-Ribose 5-phosphate <=> 5-Phospho-alpha-D-ribose 1-diphosphate. ATP + D-Ribose 5-phosphate <=> AMP + 5-Phospho-alpha-D-ribose 1-diphosphate (R01049, EC 2.7.6.1). Catalysed by ribose-phosphate pyrophosphokinase: MI149_23595.
  L-Serine <=> O-Acetyl-L-serine. L-Serine + Acetyl-CoA <=> O-Acetyl-L-serine + CoA (R00586, EC 2.3.1.30). Catalysed by serine O-acetyltransferase: cysE (MI149_27815).
  Hydrogen sulfide + O-Acetyl-L-serine <=> Acetate + L-Cysteine. O-Acetyl-L-serine + Hydrogen sulfide <=> L-Cysteine + Acetate (R00897, EC 2.5.1.47). Catalysed by cysteine synthase: MI149_07660, MI149_26950, cysK (MI149_27810).
  L-Serine <=> 5,10-Methylenetetrahydromethanopterin. L-Serine + 5,6,7,8-Tetrahydromethanopterin <=> 5,10-Methylenetetrahydromethanopterin + Glycine + H2O (R09099, EC 2.1.2.1). Catalysed by glycine hydroxymethyltransferase: MI149_06635.
  2-Phospho-D-glycerate <=> 3-Phospho-D-glycerate (R01518, EC 5.4.2.11). Catalysed by 2,3-bisphosphoglycerate-dependent phosphoglycerate mutase: MI149_04190.
  alpha-D-Glucose 6-phosphate <=> beta-D-Fructose 6-phosphate (R02740, EC 5.3.1.9). Catalysed by glucose-6-phosphate isomerase: pgi.
  Homogentisate <=> 4-Maleylacetoacetate. Homogentisate + Oxygen <=> 4-Maleylacetoacetate (R02519, EC 1.13.11.5). Catalysed by homogentisate 1,2-dioxygenase: MI149_10600.
  3,4-Dihydroxybenzoate <=> 3-Carboxy-cis,cis-muconate. 3,4-Dihydroxybenzoate + Oxygen <=> 3-Carboxy-cis,cis-muconate (R01631, EC 1.13.11.3). Catalysed by protocatechuate 3,4-dioxygenase, alpha subunit: pcaG (MI149_00560), MI149_00745; protocatechuate 3,4-dioxygenase, beta subunit: pcaH (MI149_00555).
  Formate <=> CO2. Formate + NAD+ <=> H+ + CO2 + NADH (R00519, EC 1.17.1.9). Catalysed by formate dehydrogenase major subunit: MI149_12625; formate dehydrogenase iron-sulfur subunit: MI149_12630.
  S-(Hydroxymethyl)glutathione <=> S-Formylglutathione. S-(Hydroxymethyl)glutathione + NAD+ <=> S-Formylglutathione + NADH + H+ (R06983, EC 1.1.1.284). Catalysed by S-(hydroxymethyl)glutathione dehydrogenase / alcohol dehydrogenase: MI149_25760.
  Methylamine <=> N-Methyl-L-glutamate. Methylamine + L-Glutamate <=> Ammonia + N-Methyl-L-glutamate (R01586, EC 2.1.1.21). Catalysed by methylamine---glutamate N-methyltransferase subunit A: MI149_27270; methylamine---glutamate N-methyltransferase subunit B: MI149_27275; methylamine---glutamate N-methyltransferase subunit C: MI149_27280.
  Toluene <=> o-Cresol. Toluene + Oxygen + NADH + H+ <=> o-Cresol + NAD+ + H2O (R03560, EC 1.14.13.243). Catalysed by phenol/toluene 2-monooxygenase (NADH) P3/A3: MI149_22730; phenol/toluene 2-monooxygenase (NADH) P2/A2: MI149_22720.
  o-Cresol <=> 2,3-Dihydroxytoluene. o-Cresol + Oxygen + NADH + H+ <=> 2,3-Dihydroxytoluene + NAD+ + H2O (R03608, EC 1.14.13.243). Catalysed by phenol/toluene 2-monooxygenase (NADH) P3/A3: MI149_22730; phenol/toluene 2-monooxygenase (NADH) P2/A2: MI149_22720.
  D-Gluconic acid <=> 6-Phospho-D-gluconate. ATP + D-Gluconic acid <=> ADP + 6-Phospho-D-gluconate (R01737, EC 2.7.1.12). Catalysed by gluconokinase: MI149_15085.
  L-Aspartate 4-semialdehyde <=> (2S,4S)-4-Hydroxy-2,3,4,5-tetrahydrodipicolinate. L-Aspartate 4-semialdehyde + Pyruvate <=> (2S,4S)-4-Hydroxy-2,3,4,5-tetrahydrodipicolinate + H2O (R10147, EC 4.3.3.7). Catalysed by 4-hydroxy-tetrahydrodipicolinate synthase: MI149_00545, dapA (MI149_12135), MI149_25130.
  Ectoine <=> 5-Hydroxyectoine. Ectoine + 2-Oxoglutarate + Oxygen <=> 5-Hydroxyectoine + Succinate + CO2 (R08050, EC 1.14.11.55). Catalysed by ectoine hydroxylase: thpD (MI149_06355).
  3-Hydroxypimeloyl-CoA <=> 3-Oxopimeloyl-CoA. 3-Hydroxypimeloyl-CoA + NAD+ <=> 3-Oxopimeloyl-CoA + NADH + H+ (R05305, EC 1.1.1.35). Catalysed by 3-hydroxyacyl-CoA dehydrogenase / enoyl-CoA hydratase / 3-hydroxybutyryl-CoA epimerase: MI149_24885.
  3-Oxopimeloyl-CoA <=> Glutaryl-CoA. 3-Oxopimeloyl-CoA + CoA <=> Glutaryl-CoA + Acetyl-CoA (R05586, EC 2.3.1.16). Catalysed by acetyl-CoA acyltransferase: MI149_06435, MI149_06900, MI149_13495, MI149_15980, MI149_21880, MI149_21945.
  Xanthine <=> Urate. Xanthine + NAD+ + H2O <=> Urate + NADH + H+ (R02103, EC 1.17.1.4). Catalysed by xanthine dehydrogenase YagR molybdenum-binding subunit: MI149_18100; xanthine dehydrogenase YagS FAD-binding subunit: MI149_18090; xanthine dehydrogenase YagT iron-sulfur-binding subunit: MI149_18095.
  5-Hydroxy-2-oxo-4-ureido-2,5-dihydro-1H-imidazole-5-carboxylate <=> (S)-Allantoin. 5-Hydroxy-2-oxo-4-ureido-2,5-dihydro-1H-imidazole-5-carboxylate <=> (S)-Allantoin + CO2 (R06604, EC 4.1.1.97). Catalysed by 2-oxo-4-hydroxy-4-carboxy-5-ureidoimidazoline decarboxylase: MI149_26665.
  (S)-Allantoin <=> Allantoate. (S)-Allantoin + H2O <=> Allantoate (R02425, EC 3.5.2.5). Catalysed by allantoinase: allB (MI149_17255); allantoinase: puuE (MI149_26700).
  Allantoate <=> (S)-Ureidoglycolate + Urea. Allantoate + H2O <=> (S)-Ureidoglycolate + Urea (R02422, EC 3.5.3.4). Catalysed by allantoicase: MI149_17245.
  Urea <=> HCO3- + Ammonia. Urea + 2 H2O <=> HCO3- + 2 Ammonia (R13420, EC 3.5.1.5). Catalysed by urease subunit alpha: MI149_17010; urease subunit beta: MI149_17015; urease subunit gamma: MI149_17020.
  Ammonia <=> L-Glutamine. ATP + L-Glutamate + Ammonia <=> ADP + Orthophosphate + L-Glutamine (R00253, EC 6.3.1.2). Catalysed by glutamine synthetase: MI149_11585, MI149_16765, glnA (MI149_19130), glnA (MI149_19160), glnT (MI149_20220), MI149_20625, glnT (MI149_27265).
  (S)-Allantoin <=> (R)(-)-Allantoin (R03925, EC 5.1.99.3). Catalysed by allantoin racemase: MI149_17250, MI149_26705.
  Acrylic acid <=> Acrylamide. Acrylic acid + Ammonia <=> Acrylamide + H2O (R05551, EC 3.5.1.4). Catalysed by amidase: MI149_11405, MI149_16435, MI149_20025, MI149_22800.
  Acrylamide <=> Acrylonitrile. Acrylamide <=> Acrylonitrile + H2O (R05379, EC 4.2.1.84). Catalysed by nitrile hydratase subunit alpha: nthA (MI149_06230); nitrile hydratase subunit beta: nthB (MI149_06225).
  3'-Phosphoadenylyl sulfate <=> Adenylyl sulfate. 3'-Phosphoadenylyl sulfate + H2O <=> Adenylyl sulfate + Orthophosphate (R00508, EC 3.1.3.7). Catalysed by 3'(2'), 5'-bisphosphate nucleotidase: MI149_18600, MI149_22620; bifunctional oligoribonuclease and PAP phosphatase NrnA: MI149_11880.
  O-Succinyl-L-homoserine + Hydrogen sulfide <=> L-Homocysteine + Succinate (R01288, EC 2.5.1.48, 2.5.1.-). Catalysed by cystathionine gamma-synthase: MI149_06555; O-succinylhomoserine sulfhydrylase: MI149_03450.
  Hydrogen sulfide <=> Polysulfide. n Hydrogen sulfide + n Quinone <=> Polysulfide + n Hydroquinone (R10152, EC 1.8.5.4). Catalysed by sulfide:quinone oxidoreductase: MI149_01435.
  3-Oxoadipate <=> 3-Oxoadipyl-CoA. Succinyl-CoA + 3-Oxoadipate <=> Succinate + 3-Oxoadipyl-CoA (R02990, EC 2.8.3.6). Catalysed by 3-oxoadipate CoA-transferase, alpha subunit: MI149_00575; 3-oxoadipate CoA-transferase, beta subunit: MI149_00580.
  Methanethiol <=> Dimethyl sulfide. S-Adenosyl-L-methionine + Methanethiol <=> S-Adenosyl-L-homocysteine + Dimethyl sulfide (R11546, EC 2.1.1.334). Catalysed by methanethiol S-methyltransferase: MI149_15160, MI149_23840.
  Thiosulfate <=> Sulfite. Thiosulfate + Cyanide ion <=> Sulfite + Thiocyanate (R01931, EC 2.8.1.1). Catalysed by thiosulfate/3-mercaptopyruvate sulfurtransferase: MI149_08235, MI149_15630, MI149_25365.
  Carbamoyl phosphate <=> Ammonia + CO2. ATP + Ammonia + HCO3- <=> ADP + Carbamoyl phosphate + H2O (R00150, EC 2.7.2.2). Catalysed by carbamate kinase: MI149_21120.
  D-Glucose 1-phosphate <=> UDP-glucose. UTP + D-Glucose 1-phosphate <=> Diphosphate + UDP-glucose (R00289, EC 2.7.7.9). Catalysed by UTP--glucose-1-phosphate uridylyltransferase: MI149_23960.
  UDP-glucose <=> UDP-glucuronate. UDP-glucose + H2O + 2 NAD+ <=> UDP-glucuronate + 2 NADH + 2 H+ (R00286, EC 1.1.1.22). Catalysed by UDPglucose 6-dehydrogenase: MI149_02885, MI149_08175.
  O-Phospho-L-serine <=> L-Serine. O-Phospho-L-serine + H2O <=> L-Serine + Orthophosphate (R00582, EC 3.1.3.3). Catalysed by phosphoserine phosphatase: serB (MI149_09570).
  Ethanol <=> Acetaldehyde. Ethanol + NADP+ <=> Acetaldehyde + NADPH + H+ (R00746, EC 1.1.1.2). Catalysed by alcohol dehydrogenase (NADP+): MI149_09595.
  Ethanol <=> Acetaldehyde. Ethanol + NAD+ <=> Acetaldehyde + NADH + H+ (R00754, EC 1.1.1.1). Catalysed by alcohol dehydrogenase: MI149_02750; S-(hydroxymethyl)glutathione dehydrogenase / alcohol dehydrogenase: MI149_25760; alcohol dehydrogenase, propanol-preferring: MI149_16945, adhP (MI149_24900).
  D-Fructose 1-phosphate <=> Glycerone phosphate. D-Fructose 1-phosphate <=> Glycerone phosphate + D-Glyceraldehyde (R02568, EC 4.1.2.13). Catalysed by fructose-bisphosphate aldolase, class I: MI149_07525, MI149_09355; fructose-bisphosphate aldolase, class II: fbaA, MI149_15325.
  alpha-D-Glucose <=> beta-D-Glucose (R01602, EC 5.1.3.3). Catalysed by aldose 1-epimerase: MI149_03075.
  beta-D-Glucose <=> beta-D-Glucose 6-phosphate. ATP + beta-D-Glucose <=> ADP + beta-D-Glucose 6-phosphate (R01600, EC 2.7.1.2). Catalysed by glucokinase: MI149_05615.
  beta-D-Glucose <=> beta-D-Glucose 6-phosphate. Polyphosphate + beta-D-Glucose <=> Polyphosphate + beta-D-Glucose 6-phosphate (R02187, EC 2.7.1.63). Catalysed by polyphosphate glucokinase: MI149_12445.
  alpha-D-Glucose <=> alpha-D-Glucose 6-phosphate. ATP + alpha-D-Glucose <=> ADP + alpha-D-Glucose 6-phosphate (R01786, EC 2.7.1.2). Catalysed by glucokinase: MI149_05615.
  alpha-D-Glucose <=> alpha-D-Glucose 6-phosphate. Polyphosphate + alpha-D-Glucose <=> Polyphosphate + alpha-D-Glucose 6-phosphate (R02189, EC 2.7.1.63). Catalysed by polyphosphate glucokinase: MI149_12445.
  D-Glucose 1-phosphate <=> alpha-D-Glucose 6-phosphate (R00959, EC 5.4.2.2). Catalysed by phosphoglucomutase: pgm (MI149_10295).
  Butanal <=> Butanoyl-CoA. Butanal + CoA + NAD+ <=> Butanoyl-CoA + NADH + H+ (R01172, EC 1.2.1.10). Catalysed by acetaldehyde dehydrogenase: MI149_09930, MI149_26165.
  myo-Inositol <=> 2,4,6/3,5-Pentahydroxycyclohexanone. myo-Inositol + NAD+ <=> 2,4,6/3,5-Pentahydroxycyclohexanone + NADH + H+ (R01183, EC 1.1.1.18). Catalysed by myo-inositol 2-dehydrogenase / D-chiro-inositol 1-dehydrogenase: MI149_20520, MI149_20600.
  2,4,6/3,5-Pentahydroxycyclohexanone <=> 3D-3,5/4-Trihydroxycyclohexane-1,2-dione. 2,4,6/3,5-Pentahydroxycyclohexanone <=> 3D-3,5/4-Trihydroxycyclohexane-1,2-dione + H2O (R02782, EC 4.2.1.44). Catalysed by inosose dehydratase: MI149_20525, MI149_20595.
  3D-3,5/4-Trihydroxycyclohexane-1,2-dione <=> 5-Deoxy-D-glucuronate. 3D-3,5/4-Trihydroxycyclohexane-1,2-dione + H2O <=> 5-Deoxy-D-glucuronate (R08603, EC 3.7.1.22). Catalysed by 3D-(3,5/4)-trihydroxycyclohexane-1,2-dione acylhydrolase (decyclizing): iolD (MI149_20590).
  5-Deoxy-D-glucuronate <=> 2-Deoxy-5-keto-D-gluconic acid (R08503, EC 5.3.1.30). Catalysed by 5-deoxy-glucuronate isomerase: iolB (MI149_20585).
  2-Deoxy-5-keto-D-gluconic acid <=> 2-Deoxy-5-keto-D-gluconic acid 6-phosphate. 2-Deoxy-5-keto-D-gluconic acid + ATP <=> 2-Deoxy-5-keto-D-gluconic acid 6-phosphate + ADP (R05661, EC 2.7.1.92). Catalysed by 5-dehydro-2-deoxygluconokinase: iolC (MI149_20575).
  Benzoyl phosphate <=> Benzoate. Benzoyl phosphate + H2O <=> Benzoate + Orthophosphate (R01421, EC 3.6.1.7). Catalysed by acylphosphatase: MI149_11165.
  Cholesterol <=> Cholest-4-en-3-one. Cholesterol + Oxygen <=> Cholest-4-en-3-one + Hydrogen peroxide (R01459, EC 1.1.3.6). Catalysed by cholesterol oxidase: MI149_07495.
  Cholest-4-en-3-one <=> Delta4-Dafachronic acid. Cholest-4-en-3-one + 6 Reduced ferredoxin + 6 H+ + 3 Oxygen <=> Delta4-Dafachronic acid + 6 Oxidized ferredoxin + 4 H2O (R11357, EC 1.14.15.29). Catalysed by cholest-4-en-3-one 26-monooxygenase: MI149_16585, MI149_25630, MI149_26220.
  Delta4-Dafachronic acid <=> (25S)-3-Oxocholest-4-en-26-oyl-CoA. ATP + Delta4-Dafachronic acid + CoA <=> AMP + Diphosphate + (25S)-3-Oxocholest-4-en-26-oyl-CoA (R10770, EC 6.2.1.42). Catalysed by 3-oxocholest-4-en-26-oate---CoA ligase: MI149_01005, MI149_26050.
  (25S)-3-Oxocholest-4-en-26-oyl-CoA <=> 3-Oxocholest-4,24-dien-26-oyl-CoA. (25S)-3-Oxocholest-4-en-26-oyl-CoA + Acceptor <=> 3-Oxocholest-4,24-dien-26-oyl-CoA + Reduced acceptor (R13463, EC 1.3.99.-). Catalysed by 3-oxocholest-4-en-26-oyl-CoA dehydrogenase alpha subunit: MI149_26015; 3-oxocholest-4-en-26-oyl-CoA dehydrogenase beta subunit: MI149_26020.
  Cholest-4-en-3-one <=> (25R)-3-Oxocholest-4-en-26-oate. Cholest-4-en-3-one + 6 Reduced [2Fe-2S] ferredoxin + 3 Oxygen <=> (25R)-3-Oxocholest-4-en-26-oate + 6 Oxidized [2Fe-2S] ferredoxin + 4 H2O (R11361, EC 1.14.15.28). Catalysed by cholest-4-en-3-one 26-monooxygenase: MI149_07090, MI149_26065.
  (25R)-3-Oxocholest-4-en-26-oate <=> (25R)-3-Oxocholest-4-en-26-oyl-CoA. (25R)-3-Oxocholest-4-en-26-oate + ATP + CoA <=> (25R)-3-Oxocholest-4-en-26-oyl-CoA + AMP + Diphosphate (R13461, EC 6.2.1.42). Catalysed by 3-oxocholest-4-en-26-oate---CoA ligase: MI149_01005, MI149_26050.
  Pyridoxine <=> Pyridoxal. Pyridoxine + NADP+ <=> Pyridoxal + NADPH + H+ (R01708, EC 1.1.1.65). Catalysed by pyridoxine 4-dehydrogenase: MI149_10550.
  Pyridoxamine <=> Pyridoxal. Pyridoxamine + H2O + Oxygen <=> Pyridoxal + Ammonia + Hydrogen peroxide (R01710, EC 1.4.3.5). Catalysed by pyridoxamine 5'-phosphate oxidase: pdxH (MI149_24705).
  Pyridoxine <=> Pyridoxal. Pyridoxine + Oxygen <=> Pyridoxal + Hydrogen peroxide (R01711, EC 1.4.3.5). Catalysed by pyridoxamine 5'-phosphate oxidase: pdxH.
  L-Homoserine <=> O-Phospho-L-homoserine. ATP + L-Homoserine <=> ADP + O-Phospho-L-homoserine (R01771, EC 2.7.1.39). Catalysed by homoserine kinase: thrB (MI149_22405).
  O-Phospho-L-homoserine <=> L-Threonine. O-Phospho-L-homoserine + H2O <=> L-Threonine + Orthophosphate (R01466, EC 4.2.3.1). Catalysed by threonine synthase: MI149_16685, thrC (MI149_22410).
  L-Threonine <=> Glycine. L-Threonine <=> Glycine + Acetaldehyde (R00751, EC 4.1.2.48). Catalysed by threonine aldolase: MI149_19865.
  L-Homoserine <=> L-Aspartate 4-semialdehyde. L-Homoserine + NAD+ <=> L-Aspartate 4-semialdehyde + NADH + H+ (R01773, EC 1.1.1.3). Catalysed by homoserine dehydrogenase: MI149_22415.
  L-Homoserine <=> L-Aspartate 4-semialdehyde. L-Homoserine + NADP+ <=> L-Aspartate 4-semialdehyde + NADPH + H+ (R01775, EC 1.1.1.3). Catalysed by homoserine dehydrogenase: MI149_22415.
  L-Homoserine <=> O-Succinyl-L-homoserine. Succinyl-CoA + L-Homoserine <=> CoA + O-Succinyl-L-homoserine (R01777, EC 2.3.1.46). Catalysed by homoserine O-acetyltransferase/O-succinyltransferase: MI149_07730.
  Androstenedione <=> Androsta-1,4-diene-3,17-dione. Androstenedione + Acceptor <=> Androsta-1,4-diene-3,17-dione + Reduced acceptor (R09884, EC 1.3.99.4). Catalysed by 3-oxosteroid 1-dehydrogenase: MI149_15275, MI149_15390, MI149_21560, MI149_26175.
  Androsta-1,4-diene-3,17-dione <=> 9alpha-Hydroxyandrosta-1,4-diene-3,17-dione. Androsta-1,4-diene-3,17-dione + 2 Reduced ferredoxin + 2 H+ + Oxygen <=> 9alpha-Hydroxyandrosta-1,4-diene-3,17-dione + 2 Oxidized ferredoxin + H2O (R09860, EC 1.14.15.30). Catalysed by 3-ketosteroid 9alpha-monooxygenase subunit A: MI149_00375, MI149_15395, MI149_21050, MI149_25025, MI149_26115; 3-ketosteroid 9alpha-monooxygenase subunit B: MI149_11665, MI149_15520, MI149_26370.
  3-Hydroxy-9,10-secoandrosta-1,3,5(10)-triene-9,17-dione <=> 3,4-Dihydroxy-9,10-secoandrosta-1,3,5(10)-triene-9,17-dione. 3-Hydroxy-9,10-secoandrosta-1,3,5(10)-triene-9,17-dione + Reduced FMN + Oxygen <=> 3,4-Dihydroxy-9,10-secoandrosta-1,3,5(10)-triene-9,17-dione + FMN + H2O (R09819, EC 1.14.14.12). Catalysed by 3-hydroxy-9,10-secoandrosta-1,3,5(10)-triene-9,17-dione monooxygenase: MI149_13770, MI149_15515, MI149_15565, MI149_26365.
